459_or_mb1_mdr_rdr_dp_mb2_lib_bz_fix (JorgeAEP/JorgeEspejel_MasterThesis): Alternate Carbon and Nitrogen source, Ectoine Metabolism
Organism: an organism or community that the file does not name
4 reactions and 4 genes.
The model file names no subsystems; reactions are grouped by the subsystem or pathway that their identifiers have in BiGG, VMH, KEGG or MetaCyc, so a group may be only a fragment of its pathway.

reaction | equation | compartment | EC | gene rule | PMID
Ectoine hydrolase | L Ectoine + H2O => N alpha AcetylL 2 4 diaminobutyrate | cytosol | - | FOINLA_00039 | -
N acetyl diamonbutyric acid acylase | N alpha AcetylL 2 4 diaminobutyrate + H2O => L-2,4-Diaminobutanoate + Acetate + H+ | cytosol | - | FOINLA_00040 | -
DABA aminotransferase | L-2,4-Diaminobutanoate + 2-Oxoglutarate + H+ <=> L-Aspartate 4-semialdehyde + L-Glutamate | cytosol | - | FOINLA_00028 | -
L aspartate semialdehyde dehydrogenase  NADP | L-Aspartate 4-semialdehyde + H2O + NADP+ => L-Aspartate + 2 H+ + NADPH | cytosol | - | FOINLA_00029 | -

Genes: FOINLA_00040, FOINLA_00029, FOINLA_00028, FOINLA_00039